Model Exported from COBRA Toolbox (emilpaulitz/PCM): MetaCyc:trans, trans-farnesyl diphosphate biosynthesis
Organism: an organism or community that the file does not name
7 reactions and 7 genes.

- [PR0101] Isopentenyl_diphosphate + Dimethylallyl_diphosphate + 0.447201 prot_standard -> Diphosphate, Pyrophosphate + Geranyl_diphosphate in the chloroplast. dimethylallyltranstransferase_d0 (EC 2.5.1.1), no gene assigned.
- [PR0101] Isopentenyl_diphosphate + Geranyl_diphosphate + 18.2324 prot_G00814 -> Diphosphate, Pyrophosphate + [PR010301] trans_trans-Farnesyl_diphosphate in the chloroplast. (2E,6E)-farnesyl diphosphate synthase (EC 2.5.1.10), encoded by ATN13_3G23660.
- [PR0101] Isopentenyl_diphosphate + Geranyl_diphosphate + 18.3294 prot_G00825 -> Diphosphate, Pyrophosphate + [PR010301] trans_trans-Farnesyl_diphosphate in the chloroplast. (2E,6E)-farnesyl diphosphate synthase (EC 2.5.1.10), encoded by ATN13_3G23680.
- [PR0101] Isopentenyl_diphosphate + Geranyl_diphosphate + 18.0505 prot_G00885 -> Diphosphate, Pyrophosphate + [PR010301] trans_trans-Farnesyl_diphosphate in the chloroplast. (2E,6E)-farnesyl diphosphate synthase (EC 2.5.1.10), encoded by ATN13_3G38330.
- [PR0101] Isopentenyl_diphosphate + Geranyl_diphosphate + 18.4019 prot_G00721 -> Diphosphate, Pyrophosphate + [PR010301] trans_trans-Farnesyl_diphosphate in the chloroplast. (2E,6E)-farnesyl diphosphate synthase (EC 2.5.1.10), encoded by ATN13_3G39090.
- [PR0101] Isopentenyl_diphosphate + Geranyl_diphosphate + 17.5748 prot_G00419 + 16.606 prot_G01063 -> Diphosphate, Pyrophosphate + [PR010301] trans_trans-Farnesyl_diphosphate in the chloroplast. (2E,6E)-farnesyl diphosphate synthase (EC 2.5.1.10), encoded by ATN13_2G18650 and ATN13_4G45600.
- [PR0101] Isopentenyl_diphosphate + Geranyl_diphosphate + 18.9711 prot_G00966 + 16.606 prot_G01063 -> Diphosphate, Pyrophosphate + [PR010301] trans_trans-Farnesyl_diphosphate in the chloroplast. (2E,6E)-farnesyl diphosphate synthase (EC 2.5.1.10), encoded by ATN13_4G43990 and ATN13_4G45600.

Genes: ATN13_3G23660, ATN13_3G23680, ATN13_3G38330, ATN13_3G39090, ATN13_2G18650, ATN13_4G45600, ATN13_4G43990